sucrose biosynthesis III in an organism or community that the file does not name
Subsystem of GCA_013304445.1 (dienerlab/2026_strain_course), a genome-scale metabolic model of an organism or community that the file does not name. It holds 4 reactions and 3 genes.

- D-glucose-6-phosphate <=> D-fructose-6-phosphate in the cytosol. D-glucose-6-phosphate aldose-ketose-isomerase (EC 5.3.1.9), encoded by JAAITA010000004_1_127 or JAAITA010000007_1_26 or JAAITA010000011_1_42. KEGG R00771; MetaNetX MNXR106678.
- beta-D-Glucose 6-phosphate <=> D-fructose-6-phosphate in the cytosol. beta-D-Glucose 6-phosphate ketol-isomerase (EC 5.3.1.9), encoded by JAAITA010000004_1_127 or JAAITA010000007_1_26 or JAAITA010000011_1_42.
- D-glucose-6-phosphate <=> beta-D-Glucose 6-phosphate in the cytosol. alpha-D-Glucose 6-phosphate ketol-isomerase (EC 5.3.1.9), encoded by JAAITA010000004_1_127 or JAAITA010000007_1_26 or JAAITA010000011_1_42.
- 6-O-phosphonato-alpha-D-glucopyranose <=> 6-O-phosphonato-beta-D-fructofuranose in the cytosol. alpha-D-Glucose 6-phosphate ketol-isomerase (EC 5.3.1.9), encoded by JAAITA010000004_1_127 or JAAITA010000007_1_26 or JAAITA010000011_1_42.